ATP-driven transport in an organism or community that the file does not name
Subsystem of SRR9219936.asm1 (Gibbons-Lab/2021_microbiome_course_data), a genome-scale metabolic model of an organism or community that the file does not name. It holds 13 reactions and 17 genes.
The model file names no subsystems; reactions are grouped by the subsystem or pathway that their identifiers have in BiGG, VMH, KEGG or MetaCyc, so a group may be only a fragment of its pathway.

- L-Arginine [extracellular space] + ATP [cytosol] + H2O [cytosol] -> ADP [cytosol] + L-Arginine [cytosol] + H+ [cytosol] + Phosphate [cytosol]. L-arginine transport via ABC system (EC 3.6.3.21), encoded by k141_1054_117 or k141_1054_118 or k141_1108_52 or k141_308_74 or (k141_1108_51 and k141_1108_52) or (k141_1054_118 and k141_1108_50 and k141_1108_52).
- L-Asparagine [extracellular space] + ATP [cytosol] + H2O [cytosol] -> ADP [cytosol] + L-Asparagine [cytosol] + H+ [cytosol] + Phosphate [cytosol]. L-asparagine transport via ABC system, encoded by k141_1054_117 or k141_1054_118 or k141_1108_52 or k141_308_74.
- ATP [cytosol] + Glycine [extracellular space] + H2O [cytosol] -> ADP [cytosol] + Glycine [cytosol] + H+ [cytosol] + Phosphate [cytosol]. Glycine transport via ABC system, encoded by k141_1054_117 or k141_1054_118 or k141_1108_52 or k141_308_74.
- ATP [cytosol] + H2O [cytosol] + L-Lysine [extracellular space] -> ADP [cytosol] + H+ [cytosol] + L-Lysine [cytosol] + Phosphate [cytosol]. L-lysine transport via ABC system (EC 3.6.3.21), encoded by k141_1054_117 or k141_1054_118 or k141_1108_52 or k141_308_74.
- ATP [cytosol] + H2O [cytosol] + Sodium [extracellular space] -> ADP [cytosol] + H+ [cytosol] + Sodium [cytosol] + Phosphate [cytosol]. NAabc, encoded by k141_186_23.
- ATP [cytosol] + H2O [cytosol] + Nitrate [extracellular space] -> ADP [cytosol] + H+ [cytosol] + Nitrate [cytosol] + Phosphate [cytosol]. NO3abc, encoded by k141_308_74 or k141_550_127.
- ATP [cytosol] + H2O [cytosol] + L-Phenylalanine [extracellular space] -> ADP [cytosol] + H+ [cytosol] + L-Phenylalanine [cytosol] + Phosphate [cytosol]. PHEabc, encoded by k141_1054_117 or k141_1054_118 or k141_1108_52 or k141_308_74.
- ATP [cytosol] + H2O [cytosol] + Phosphonate [extracellular space] -> ADP [cytosol] + H+ [cytosol] + Phosphate [cytosol] + Phosphonate [cytosol]. PPATabc, encoded by k141_1637_92 or k141_1637_93.
- ATP [cytosol] + H2O [cytosol] + Raffinose [extracellular space] -> ADP [cytosol] + H+ [cytosol] + Phosphate [cytosol] + Raffinose [cytosol]. Raffinose transport via ABC system (import), encoded by k141_1637_22 and k141_1637_23 and k141_1637_24.
- ATP [cytosol] + H2O [cytosol] + L-Serine [extracellular space] -> ADP [cytosol] + H+ [cytosol] + Phosphate [cytosol] + L-Serine [cytosol]. L-serine transport via ABC system, encoded by k141_1054_117 or k141_1054_118 or k141_1108_52 or k141_308_74.
- ATP [cytosol] + H2O [cytosol] + L-Threonine [extracellular space] -> ADP [cytosol] + H+ [cytosol] + Phosphate [cytosol] + L-Threonine [cytosol]. L-threonine transport via ABC system, encoded by k141_1054_117 or k141_1054_118 or k141_1108_52 or k141_308_74 or (k141_2066_27 and k141_2066_28 and k141_2066_29 and k141_2066_30).
- ATP [cytosol] + H2O [cytosol] + L-Tryptophan [extracellular space] -> ADP [cytosol] + H+ [cytosol] + Phosphate [cytosol] + L-Tryptophan [cytosol]. TRPabc, encoded by k141_1054_117 or k141_1054_118 or k141_1108_52 or k141_308_74.
- ATP [cytosol] + H2O [cytosol] + L-Tyrosine [extracellular space] -> ADP [cytosol] + H+ [cytosol] + Phosphate [cytosol] + L-Tyrosine [cytosol]. TYRabc, encoded by k141_1054_117 or k141_1054_118 or k141_1108_52 or k141_308_74.